Organism: Bos taurus
Category: Metabolic

Summary
A triglyceride (TG, triacylglycerol, TAG, or triacylglyceride) is an ester derived from glycerol and three fatty acids. Triglycerides are the main constituents of body fat in humans and other animals, as well as vegetable fat. They are also present in the blood to enable the bidirectional transference of adipose fat and blood glucose from the liver, and are a major component of human skin oils (Wikipedia). De novo biosynthesis of triglycerides is also known as the phosphatidic acid pathway, and it is mainly associated with the liver and adipose tissue. All membrane-localized enzymes are coloured dark green in the image. First, dihydroxyacetone phosphate (or glycerone phosphate) from glycolysis is used by the cytosolic enzyme glycerol-3-phosphate dehydrogenase [NAD(+)] to synthesize sn-glycerol 3-phosphate. Second, the mitochondrial outer membrane enzyme glycerol-3-phosphate acyltransferase esterifies an acyl-group to the sn-1 position of sn-glycerol 3-phosphate to form 1-acyl-sn-glycerol 3-phosphate (lysophosphatidic acid or LPA). The next three steps are localized to the endoplasmic reticulum membrane. The enzyme 1-acyl-sn-glycerol-3-phosphate acyltransferase converts LPA into phosphatidic acid (1,2-diacyl-sn-glycerol 3-phosphate) by esterifying an acyl-group to the sn-2 position of the glycerol backbone. Next, magnesium-dependent phosphatidate phosphatase catalyzes the conversion of phosphatidic acid into diacylglycerol. Last, the enzyme diacylglycerol O-acyltransferase synthesizes triacylglycerol from diacylglycerol and a fatty acyl-CoA.

Reactions
1. NADH + Dihydroxyacetone phosphate + Hydrogen Ion => NAD + Glycerol 3-phosphate; catalysed by Glycerol-3-phosphate dehydrogenase [NAD(+)], cytoplasmic (GPD1)
2. Arachidonyl-CoA + Glycerol 3-phosphate => Coenzyme A + LPA(20:4(5Z,8Z,11Z,14Z)/0:0); catalysed by Dihydroxyacetone phosphate acyltransferase (GNPAT)
3. Transport: LPA(20:4(5Z,8Z,11Z,14Z)/0:0) [Mitochondrial Outer Membrane] => LPA(20:4(5Z,8Z,11Z,14Z)/0:0) [Endoplasmic Reticulum Membrane]
4. Docosahexaenoyl-CoA + LPA(20:4(5Z,8Z,11Z,14Z)/0:0) => Coenzyme A + PA(20:4(5Z,8Z,11Z,14Z)/22:6(4Z,7Z,10Z,13Z,16Z,19Z)); catalysed by 1-acyl-sn-glycerol-3-phosphate acyltransferase alpha (AGPAT1)
5. Water + PA(20:4(5Z,8Z,11Z,14Z)/22:6(4Z,7Z,10Z,13Z,16Z,19Z)) => DG(20:4(5Z,8Z,11Z,14Z)/22:6(4Z,7Z,10Z,13Z,16Z,19Z)/0:0) + Phosphate; catalysed by Lipin 1 (LPIN1)
6. Nervonoyl-CoA + DG(20:4(5Z,8Z,11Z,14Z)/22:6(4Z,7Z,10Z,13Z,16Z,19Z)/0:0) => Coenzyme A + TG(20:4(5Z,8Z,11Z,14Z)/22:6(4Z,7Z,10Z,13Z,16Z,19Z)/24:1(15Z)); catalysed by Diacylglycerol O-acyltransferase 1 (DGAT1)

Linked pathways
Glycolysis via Dihydroxyacetone phosphate

Proteins
Glycerol-3-phosphate dehydrogenase [NAD(+)], cytoplasmic (GPD1, Q5EA88); Dihydroxyacetone phosphate acyltransferase (GNPAT, A4IF87); Lipin 1 (LPIN1, E1BPE8); Diacylglycerol O-acyltransferase 1 (DGAT1, Q8MK44); 1-acyl-sn-glycerol-3-phosphate acyltransferase alpha (AGPAT1, Q95JH2)

Metabolites
Arachidonyl-CoA; Coenzyme A; DG(20:4(5Z,8Z,11Z,14Z)/22:6(4Z,7Z,10Z,13Z,16Z,19Z)/0:0); Dihydroxyacetone phosphate; Docosahexaenoyl-CoA; Glycerol 3-phosphate; Hydrogen Ion; LPA(20:4(5Z,8Z,11Z,14Z)/0:0); NAD; NADH; Nervonoyl-CoA; PA(20:4(5Z,8Z,11Z,14Z)/22:6(4Z,7Z,10Z,13Z,16Z,19Z)); Phosphate; TG(20:4(5Z,8Z,11Z,14Z)/22:6(4Z,7Z,10Z,13Z,16Z,19Z)/24:1(15Z)); Water

Pathway: De Novo Triacylglycerol Biosynthesis TG(20:4(5Z,8Z,11Z,14Z)/22:6(4Z,7Z,10Z,13Z,16Z,19Z)/24:1(15Z)) (SMP0076861, PW077877)